AGORA2 Shigella flexneri 2a str 301: Transport, periplasmatic (part 5 of 6)
Organism: Shigella flexneri 2a str 301
1053 reactions.

reaction | equation | compartment | EC | gene rule | PMID
MNt2pp: manganese transport in via proton symport, periplasmatic | H+ [periplasm] + Mn2+ [periplasm] -> H+ [cytosol] + Mn2+ [cytosol] | several | - | - | -
MNLtex: D-Mannitol diffusion extracellular to periplasm | D-Mannitol [extracellular space] <-> D-Mannitol [periplasm] | several | - | - | -
MNLptspp: mannitol transport via PEP:Pyr PTS, periplasmatic | D-Mannitol [periplasm] + Phosphoenolpyruvate [cytosol] -> D-Mannitol 1-phosphate [cytosol] + Pyruvate [cytosol] | several | - | - | -
MOPStex: 3-(n-Morpholino)Propanesulfonic Acid diffusion extracellular to periplasm | 3-(n-Morpholino)Propanesulfonic Acid [extracellular space] <-> 3-(n-Morpholino)Propanesulfonic Acid [periplasm] | several | - | - | -
MOPSabcpp: MOPS transport via ABC system, periplasmatic | ATP [cytosol] + H2O [cytosol] + 3-(n-Morpholino)Propanesulfonic Acid [periplasm] -> ADP [cytosol] + H+ [cytosol] + 3-(n-Morpholino)Propanesulfonic Acid [cytosol] + phosphate [cytosol] | several | - | - | -
MRPHN_3GLCtex: Morphine 3-Glucuronide diffusion extracellular to periplasm | Morphine 3-Glucuronide [extracellular space] <-> Morphine 3-Glucuronide [periplasm] | several | - | - | -
MRPHN_3GLCt2pp: Glucuronate transport in via proton symport Morphine 3-Glucuronide, periplasmatic | H+ [periplasm] + Morphine 3-Glucuronide [periplasm] -> H+ [cytosol] + Morphine 3-Glucuronide [cytosol] | several | - | - | -
MRPHN_6GLCtex: Morphine 6-Glucuronide diffusion extracellular to periplasm | Morphine 6-Glucuronide [extracellular space] <-> Morphine 6-Glucuronide [periplasm] | several | - | - | -
MRPHN_6GLCt2pp: Glucuronate transport in via proton symport Morphine 6-Glucuronide, periplasmatic | H+ [periplasm] + Morphine 6-Glucuronide [periplasm] -> H+ [cytosol] + Morphine 6-Glucuronide [cytosol] | several | - | - | -
MRPHNtepp: beta-glucuronidase reaction product export Morphine, periplasmatic | Morphine [cytosol] -> Morphine [periplasm] | several | - | - | -
MRPHNtex: Morphine diffusion extracellular to periplasm | Morphine [extracellular space] <-> Morphine [periplasm] | several | - | - | -
MSO3tex: methanesulfonate diffusion extracellular to periplasm | methanesulfonate [extracellular space] <-> methanesulfonate [periplasm] | several | - | - | -
MSO3abcpp: methanesulfonate transport via ABC system (periplasm), periplasmatic | ATP [cytosol] + H2O [cytosol] + methanesulfonate [periplasm] -> ADP [cytosol] + H+ [cytosol] + methanesulfonate [cytosol] + phosphate [cytosol] | several | - | - | -
MTZ_GLCtex: Metronidazole Beta-D-Glucuronide diffusion extracellular to periplasm | Metronidazole Beta-D-Glucuronide [extracellular space] <-> Metronidazole Beta-D-Glucuronide [periplasm] | several | - | - | -
MTZ_GLCt2pp: Glucuronate transport in via proton symport Metronidazole Beta-D-Glucuronide, periplasmatic | H+ [periplasm] + Metronidazole Beta-D-Glucuronide [periplasm] -> H+ [cytosol] + Metronidazole Beta-D-Glucuronide [cytosol] | several | - | - | -
MTZtepp: beta-glucuronidase reaction product export Metronidazole, periplasmatic | Metronidazole [cytosol] -> Metronidazole [periplasm] | several | - | - | -
MTZtex: Metronidazole diffusion extracellular to periplasm | Metronidazole [extracellular space] <-> Metronidazole [periplasm] | several | - | - | -
NA1tex: Sodium diffusion extracellular to periplasm | Sodium [extracellular space] <-> Sodium [periplasm] | several | - | - | -
NAt3_1pp: Sodium Proton Antiporter (H:Na Is 1:1), periplasmatic | H+ [periplasm] + Sodium [cytosol] <-> H+ [cytosol] + Sodium [periplasm] | several | - | - | -
NCHLPHNCLtex: Nitrosochloramphenicol diffusion extracellular to periplasm | Nitrosochloramphenicol [extracellular space] <-> Nitrosochloramphenicol [periplasm] | several | - | - | -
NH4tbpp: Transport of Ammonium ion, periplasmatic | Ammonium [periplasm] <-> Ammonium [cytosol] | several | - | - | -
NH4tex: Ammonium diffusion extracellular to periplasm | Ammonium [extracellular space] <-> Ammonium [periplasm] | several | - | - | -
NMNtex: NMN diffusion extracellular to periplasm | NMN [extracellular space] <-> NMN [periplasm] | several | - | - | -
NMNPpp: NMN permease, periplasmatic | NMN [periplasm] -> NMN [cytosol] | several | - | - | -
NO2tex: Nitrite diffusion extracellular to periplasm | Nitrite [extracellular space] <-> Nitrite [periplasm] | several | - | - | -
NO2t2pp: nitrite transport in via proton symport, irreversible, periplasmatic | H+ [periplasm] + Nitrite [periplasm] -> H+ [cytosol] + Nitrite [cytosol] | several | - | - | -
NO3t7pp: nitrate transport in via nitrite antiport, periplasmatic | Nitrite [cytosol] + Nitrate [periplasm] -> Nitrite [periplasm] + Nitrate [cytosol] | several | - | - | -
NO3tex: Nitrate diffusion extracellular to periplasm | Nitrate [extracellular space] <-> Nitrate [periplasm] | several | - | - | -
NSLDP_M5_GLCtex: Nisoldipine (M5) Glucuronide diffusion extracellular to periplasm | Nisoldipine (M5) Glucuronide [extracellular space] <-> Nisoldipine (M5) Glucuronide [periplasm] | several | - | - | -
NSLDP_M5_GLCt2pp: Glucuronate transport in via proton symport Nisoldipine (M5) Glucuronide, periplasmatic | H+ [periplasm] + Nisoldipine (M5) Glucuronide [periplasm] -> H+ [cytosol] + Nisoldipine (M5) Glucuronide [cytosol] | several | - | - | -
NSLDP_M5tepp: beta-glucuronidase reaction product export Nisoldipine (M5), periplasmatic | Nisoldipine (M5) [cytosol] -> Nisoldipine (M5) [periplasm] | several | - | - | -
NSLDP_M5tex: Nisoldipine (M5) diffusion extracellular to periplasm | Nisoldipine (M5) [extracellular space] <-> Nisoldipine (M5) [periplasm] | several | - | - | -
NVERP_GLCtex: Norverapamil Glucuronide diffusion extracellular to periplasm | Norverapamil Glucuronide [extracellular space] <-> Norverapamil Glucuronide [periplasm] | several | - | - | -
NVERP_GLCt2pp: Glucuronate transport in via proton symport Norverapamil Glucuronide, periplasmatic | H+ [periplasm] + Norverapamil Glucuronide [periplasm] -> H+ [cytosol] + Norverapamil Glucuronide [cytosol] | several | - | - | -
NVERPtex: Norverapamil diffusion extracellular to periplasm | Norverapamil [extracellular space] <-> Norverapamil [periplasm] | several | - | - | -
NZPtex: Nitrazepam, Benzalin, Neozepam diffusion extracellular to periplasm | Nitrazepam, Benzalin, Neozepam [extracellular space] <-> Nitrazepam, Benzalin, Neozepam [periplasm] | several | - | - | -
N_OH_PHTN_GLCtex: N-Hydroxylated Phenacetin Glucuronide diffusion extracellular to periplasm | N-Hydroxylated Phenacetin Glucuronide [extracellular space] <-> N-Hydroxylated Phenacetin Glucuronide [periplasm] | several | - | - | -
N_OH_PHTN_GLCt2pp: Glucuronate transport in via proton symport N-Hydroxylated Phenacetin Glucuronide, periplasmatic | N-Hydroxylated Phenacetin Glucuronide [periplasm] + H+ [periplasm] -> N-Hydroxylated Phenacetin Glucuronide [cytosol] + H+ [cytosol] | several | - | - | -
N_OH_PHTNtepp: beta-glucuronidase reaction product export N-Hydroxylated Phenacetin, periplasmatic | N-Hydroxylated Phenacetin [cytosol] -> N-Hydroxylated Phenacetin [periplasm] | several | - | - | -
N_OH_PHTNtex: N-Hydroxylated Phenacetin diffusion extracellular to periplasm | N-Hydroxylated Phenacetin [extracellular space] <-> N-Hydroxylated Phenacetin [periplasm] | several | - | - | -
O2t5ipp: O2 transport in via diffusion, periplasmatic | O2 [periplasm] -> O2 [cytosol] | several | - | - | -
O2tex: O2 diffusion extracellular to periplasm | O2 [extracellular space] <-> O2 [periplasm] | several | - | - | -
OCDCAtex: octadecanoate (n-C18:0) diffusion extracellular to periplasm | octadecanoate (n-C18:0) [extracellular space] <-> octadecanoate (n-C18:0) [periplasm] | several | - | - | -
OCDCAt2pp: Octadecanoate transport via proton symport, periplasmatic | H+ [periplasm] + octadecanoate (n-C18:0) [periplasm] -> H+ [cytosol] + octadecanoate (n-C18:0) [cytosol] | several | - | - | -
ODSM_EGLTMN_GLCtex: O-Desmethylepigalantamine Glucuronide diffusion extracellular to periplasm | O-Desmethylepigalantamine Glucuronide [extracellular space] <-> O-Desmethylepigalantamine Glucuronide [periplasm] | several | - | - | -
ODSM_EGLTMN_GLCt2pp: Glucuronate transport in via proton symport O-Desmethylepigalantamine Glucuronide, periplasmatic | H+ [periplasm] + O-Desmethylepigalantamine Glucuronide [periplasm] -> H+ [cytosol] + O-Desmethylepigalantamine Glucuronide [cytosol] | several | - | - | -
ODSM_EGLTMNtepp: beta-glucuronidase reaction product export O-Desmethylepigalantamine, periplasmatic | O-Desmethylepigalantamine [cytosol] -> O-Desmethylepigalantamine [periplasm] | several | - | - | -
ODSM_EGLTMNtex: O-Desmethylepigalantamine diffusion extracellular to periplasm | O-Desmethylepigalantamine [extracellular space] <-> O-Desmethylepigalantamine [periplasm] | several | - | - | -
ODSM_GLTMN_GLCtex: O-Desmethylgalantamine Glucuronide diffusion extracellular to periplasm | O-Desmethylgalantamine Glucuronide [extracellular space] <-> O-Desmethylgalantamine Glucuronide [periplasm] | several | - | - | -
ODSM_GLTMN_GLCt2pp: Glucuronate transport in via proton symport O-Desmethylgalantamine Glucuronide, periplasmatic | H+ [periplasm] + O-Desmethylgalantamine Glucuronide [periplasm] -> H+ [cytosol] + O-Desmethylgalantamine Glucuronide [cytosol] | several | - | - | -
ODSM_GLTMNtepp: beta-glucuronidase reaction product export O-Desmethylgalantamine, periplasmatic | O-Desmethylgalantamine [cytosol] -> O-Desmethylgalantamine [periplasm] | several | - | - | -
ODSM_GLTMNtex: O-Desmethylgalantamine diffusion extracellular to periplasm | O-Desmethylgalantamine [extracellular space] <-> O-Desmethylgalantamine [periplasm] | several | - | - | -
OH_ETR_GLCtex: Etravarine Monohydroxylated Glucuronide (M7) diffusion extracellular to periplasm | Etravarine Monohydroxylated Glucuronide (M7) [extracellular space] <-> Etravarine Monohydroxylated Glucuronide (M7) [periplasm] | several | - | - | -
OH_ETR_GLCt2pp: Glucuronate transport in via proton symport Etravarine Monohydroxylated Glucuronide (M7), periplasmatic | H+ [periplasm] + Etravarine Monohydroxylated Glucuronide (M7) [periplasm] -> H+ [cytosol] + Etravarine Monohydroxylated Glucuronide (M7) [cytosol] | several | - | - | -
OH_ETRtepp: beta-glucuronidase reaction product export Etravarine Monohydroxylated (M1  M2  M3), periplasmatic | Etravarine Monohydroxylated (M1, M2, M3) [cytosol] -> Etravarine Monohydroxylated (M1, M2, M3) [periplasm] | several | - | - | -
OH_ETRtex: Etravarine Monohydroxylated (M1, M2, M3) diffusion extracellular to periplasm | Etravarine Monohydroxylated (M1, M2, M3) [extracellular space] <-> Etravarine Monohydroxylated (M1, M2, M3) [periplasm] | several | - | - | -
OH_PBL_GLCtex: Phenobarbital O-Glucuronide diffusion extracellular to periplasm | Phenobarbital O-Glucuronide [extracellular space] <-> Phenobarbital O-Glucuronide [periplasm] | several | - | - | -
OH_PBL_GLCt2pp: Glucuronate transport in via proton symport Phenobarbital O-Glucuronide, periplasmatic | H+ [periplasm] + Phenobarbital O-Glucuronide [periplasm] -> H+ [cytosol] + Phenobarbital O-Glucuronide [cytosol] | several | - | - | -
OH_PBLtepp: beta-glucuronidase reaction product export P-Hydroxyphenobarbital, periplasmatic | P-Hydroxyphenobarbital [cytosol] -> P-Hydroxyphenobarbital [periplasm] | several | - | - | -
OH_PBLtex: P-Hydroxyphenobarbital diffusion extracellular to periplasm | P-Hydroxyphenobarbital [extracellular space] <-> P-Hydroxyphenobarbital [periplasm] | several | - | - | -
PBtex: Lead diffusion extracellular to periplasm | Lead [extracellular space] <-> Lead [periplasm] | several | - | - | -
PBtpp: Lead (Pb+2) ABC transporter, periplasmatic | ATP [cytosol] + H2O [cytosol] + Lead [cytosol] -> ADP [cytosol] + H+ [cytosol] + Lead [periplasm] + phosphate [cytosol] | several | - | - | -
PCRESOLtex: p-Cresol diffusion extracellular to periplasm | p-Cresol [extracellular space] <-> p-Cresol [periplasm] | several | - | - | -
PCRESOLt2rpp: p-cresol transport via proton symport, periplasmatic | H+ [periplasm] + p-Cresol [periplasm] <-> H+ [cytosol] + p-Cresol [cytosol] | several | - | - | -
PHEMEtex: Protoheme diffusion extracellular to periplasm | Protoheme [extracellular space] <-> Protoheme [periplasm] | several | - | - | -
HEMEtipp: Heme transport via ABC system, periplasmatic | ATP [cytosol] + H2O [cytosol] + Protoheme [periplasm] -> ADP [cytosol] + H+ [cytosol] + Protoheme [cytosol] + phosphate [cytosol] | several | - | - | -
PHE_Ltex: L-phenylalanine diffusion extracellular to periplasm | L-phenylalanine [extracellular space] <-> L-phenylalanine [periplasm] | several | - | - | -
PHEt2pp: L-phenylalanine transport via proton symport, periplasmatic | H+ [periplasm] + L-phenylalanine [periplasm] -> H+ [cytosol] + L-phenylalanine [cytosol] | several | - | - | -
PHEtecpp: Transport of L-Phenylalanine  via Diffusion, periplasmatic | L-phenylalanine [periplasm] <-> L-phenylalanine [cytosol] | several | - | - | -
PHPPA_GLCtex: 3-(3-Hydroxyphenyl)Propionate Glucuronide diffusion extracellular to periplasm | 3-(3-Hydroxyphenyl)Propionate Glucuronide [extracellular space] <-> 3-(3-Hydroxyphenyl)Propionate Glucuronide [periplasm] | several | - | - | -
PHPPA_GLCt2pp: Glucuronate transport in via proton symport 3-(3-Hydroxyphenyl)Propionate Glucuronide, periplasmatic | H+ [periplasm] + 3-(3-Hydroxyphenyl)Propionate Glucuronide [periplasm] -> H+ [cytosol] + 3-(3-Hydroxyphenyl)Propionate Glucuronide [cytosol] | several | - | - | -
PHPPAtepp: beta-glucuronidase reaction product export 3-(3-hydroxyphenyl)propionate, periplasmatic | p-hydroxyphenylpropionic acid [cytosol] -> p-hydroxyphenylpropionic acid [periplasm] | several | - | - | -
PHPPAtex: p-hydroxyphenylpropionic acid diffusion extracellular to periplasm | p-hydroxyphenylpropionic acid [extracellular space] <-> p-hydroxyphenylpropionic acid [periplasm] | several | - | - | -
PHTN_GLCtex: Phenacetin Glucuronide diffusion extracellular to periplasm | Phenacetin Glucuronide [extracellular space] <-> Phenacetin Glucuronide [periplasm] | several | - | - | -
PHTN_GLCt2pp: Glucuronate transport in via proton symport Phenacetin Glucuronide, periplasmatic | H+ [periplasm] + Phenacetin Glucuronide [periplasm] -> H+ [cytosol] + Phenacetin Glucuronide [cytosol] | several | - | - | -
PIMEtex: Pimelate diffusion extracellular to periplasm | Pimelate [extracellular space] <-> Pimelate [periplasm] | several | - | - | -
PIMEtrpp: pimelate transport via diffusion, reversible, periplasmatic | Pimelate [periplasm] <-> Pimelate [cytosol] | several | - | - | -
PIabcpp: phosphate transport via ABC system, periplasmatic | ATP [cytosol] + H2O [cytosol] + phosphate [periplasm] -> ADP [cytosol] + H+ [cytosol] + 2 phosphate [cytosol] | several | - | - | -
PIt6bipp: PIt6b irreversible, periplasmatic | H+ [periplasm] + phosphate [periplasm] -> H+ [cytosol] + phosphate [cytosol] | several | - | - | -
PIt7irpp: PIt7ir, periplasmatic | 3 Sodium [periplasm] + phosphate [periplasm] -> 3 Sodium [cytosol] + phosphate [cytosol] | several | - | - | -
PItex: hydrogenphosphate diffusion extracellular to periplasm | phosphate [extracellular space] <-> phosphate [periplasm] | several | - | - | -
PNTO_Rtex: (R)-Pantothenate diffusion extracellular to periplasm | (R)-Pantothenate [extracellular space] <-> (R)-Pantothenate [periplasm] | several | - | - | -
PNTOt4pp: Pantothenate sodium symporter, periplasmatic | Sodium [periplasm] + (R)-Pantothenate [periplasm] -> Sodium [cytosol] + (R)-Pantothenate [cytosol] | several | - | - | -
PPIt2epp: Diphosphate export via proton symport, periplasmatic | H+ [cytosol] + Diphosphate [cytosol] -> H+ [periplasm] + Diphosphate [periplasm] | several | - | - | -
PPItex: Diphosphate diffusion extracellular to periplasm | Diphosphate [extracellular space] <-> Diphosphate [periplasm] | several | - | - | -
PPPNtex: Phenylpropanoate diffusion extracellular to periplasm | Phenylpropanoate [extracellular space] <-> Phenylpropanoate [periplasm] | several | - | - | -
PPPNt2rpp: 3-phenylpropionate transport via proton symport, reversible, periplasmatic | H+ [periplasm] + Phenylpropanoate [periplasm] <-> H+ [cytosol] + Phenylpropanoate [cytosol] | several | - | - | -
PROB_GLCtex: Probenecid Acyl Beta-D-Glucuronide diffusion extracellular to periplasm | Probenecid Acyl Beta-D-Glucuronide [extracellular space] <-> Probenecid Acyl Beta-D-Glucuronide [periplasm] | several | - | - | -
PROB_GLCt2pp: Glucuronate transport in via proton symport Probenecid Acyl Beta-D-Glucuronide, periplasmatic | H+ [periplasm] + Probenecid Acyl Beta-D-Glucuronide [periplasm] -> H+ [cytosol] + Probenecid Acyl Beta-D-Glucuronide [cytosol] | several | - | - | -
PROBtepp: beta-glucuronidase reaction product export Probenecid, periplasmatic | Probenecid [cytosol] -> Probenecid [periplasm] | several | - | - | -
PROBtex: Probenecid diffusion extracellular to periplasm | Probenecid [extracellular space] <-> Probenecid [periplasm] | several | - | - | -
PRONT_GLCtex: Prontosil Glucuronide diffusion extracellular to periplasm | Prontosil Glucuronide [extracellular space] <-> Prontosil Glucuronide [periplasm] | several | - | - | -
PRONT_GLCt2pp: Glucuronate transport in via proton symport Prontosil Glucuronide, periplasmatic | H+ [periplasm] + Prontosil Glucuronide [periplasm] -> H+ [cytosol] + Prontosil Glucuronide [cytosol] | several | - | - | -
PRONTtepp: beta-glucuronidase reaction product export Prontosil, periplasmatic | Prontosil [cytosol] -> Prontosil [periplasm] | several | - | - | -
PRONTtex: Prontosil diffusion extracellular to periplasm | Prontosil [extracellular space] <-> Prontosil [periplasm] | several | - | - | -
PROPL_GLCtex: Propranolol Glucuronide diffusion extracellular to periplasm | Propranolol Glucuronide [extracellular space] <-> Propranolol Glucuronide [periplasm] | several | - | - | -
PROPL_GLCt2pp: Glucuronate transport in via proton symport Propranolol Glucuronide, periplasmatic | H+ [periplasm] + Propranolol Glucuronide [periplasm] -> H+ [cytosol] + Propranolol Glucuronide [cytosol] | several | - | - | -
PROPLtepp: beta-glucuronidase reaction product export Propranolol, periplasmatic | Propranolol [cytosol] -> Propranolol [periplasm] | several | - | - | -
PROPLtex: Propranolol diffusion extracellular to periplasm | Propranolol [extracellular space] <-> Propranolol [periplasm] | several | - | - | -
PRO_Ltex: L-proline diffusion extracellular to periplasm | L-proline [extracellular space] <-> L-proline [periplasm] | several | - | - | -
PROPAT4tepp: Transport of Proline via Pat4, periplasmatic | L-proline [periplasm] <-> L-proline [cytosol] | several | - | - | -
PROabcpp: L-proline transport via ABC system, periplasmatic | ATP [cytosol] + H2O [cytosol] + L-proline [periplasm] -> ADP [cytosol] + H+ [cytosol] + phosphate [cytosol] + L-proline [cytosol] | several | - | - | -
PROt2pp: L proline transport in via proton symport, periplasmatic | H+ [periplasm] + L-proline [periplasm] -> H+ [cytosol] + L-proline [cytosol] | several | - | - | -
PRX_MII_GLCtex: Paroxetine Mii Glucuronide diffusion extracellular to periplasm | Paroxetine Mii Glucuronide [extracellular space] <-> Paroxetine Mii Glucuronide [periplasm] | several | - | - | -
PRX_MII_GLCt2pp: Glucuronate transport in via proton symport Paroxetine Mii Glucuronide, periplasmatic | H+ [periplasm] + Paroxetine Mii Glucuronide [periplasm] -> H+ [cytosol] + Paroxetine Mii Glucuronide [cytosol] | several | - | - | -
PRX_MIItepp: beta-glucuronidase reaction product export Paroxetine Mii, periplasmatic | Paroxetine Mii [cytosol] -> Paroxetine Mii [periplasm] | several | - | - | -
PRX_MIItex: Paroxetine Mii diffusion extracellular to periplasm | Paroxetine Mii [extracellular space] <-> Paroxetine Mii [periplasm] | several | - | - | -
PRX_MI_GLCtex: Paroxetine Mi Glucuronide diffusion extracellular to periplasm | Paroxetine Mi Glucuronide [extracellular space] <-> Paroxetine Mi Glucuronide [periplasm] | several | - | - | -
PRX_MI_GLCt2pp: Glucuronate transport in via proton symport Paroxetine Mi Glucuronide, periplasmatic | H+ [periplasm] + Paroxetine Mi Glucuronide [periplasm] -> H+ [cytosol] + Paroxetine Mi Glucuronide [cytosol] | several | - | - | -
PRX_MItepp: beta-glucuronidase reaction product export Paroxetine Mi, periplasmatic | Paroxetine Mi [cytosol] -> Paroxetine Mi [periplasm] | several | - | - | -
PRX_MItex: Paroxetine Mi diffusion extracellular to periplasm | Paroxetine Mi [extracellular space] <-> Paroxetine Mi [periplasm] | several | - | - | -
PTVSTGLUCtex: pitavastatin-glucuronide diffusion extracellular to periplasm | pitavastatin-glucuronide [extracellular space] <-> pitavastatin-glucuronide [periplasm] | several | - | - | -
PTVSTGLUCt2pp: Glucuronate transport in via proton symport pitavastatin-glucuronide, periplasmatic | H+ [periplasm] + pitavastatin-glucuronide [periplasm] -> H+ [cytosol] + pitavastatin-glucuronide [cytosol] | several | - | - | -
PTVSTtepp: beta-glucuronidase reaction product export pitavastatin, periplasmatic | pitavastatin [cytosol] -> pitavastatin [periplasm] | several | - | - | -
PTVSTtex: pitavastatin diffusion extracellular to periplasm | pitavastatin [extracellular space] <-> pitavastatin [periplasm] | several | - | - | -
PVSGLUCtex: pravastatin glucuronide diffusion extracellular to periplasm | pravastatin glucuronide [extracellular space] <-> pravastatin glucuronide [periplasm] | several | - | - | -
PVSGLUCt2pp: Glucuronate transport in via proton symport pravastatin glucuronide, periplasmatic | H+ [periplasm] + pravastatin glucuronide [periplasm] -> H+ [cytosol] + pravastatin glucuronide [cytosol] | several | - | - | -
PVStepp: beta-glucuronidase reaction product export pravastatin, periplasmatic | pravastatin [cytosol] -> pravastatin [periplasm] | several | - | - | -
PVStex: pravastatin diffusion extracellular to periplasm | pravastatin [extracellular space] <-> pravastatin [periplasm] | several | - | - | -
R406_GLCtex: Lactam N-Glucuronide Of R406 diffusion extracellular to periplasm | Lactam N-Glucuronide Of R406 [extracellular space] <-> Lactam N-Glucuronide Of R406 [periplasm] | several | - | - | -
R406_GLCt2pp: Glucuronate transport in via proton symport Lactam N-Glucuronide Of R406, periplasmatic | H+ [periplasm] + Lactam N-Glucuronide Of R406 [periplasm] -> H+ [cytosol] + Lactam N-Glucuronide Of R406 [cytosol] | several | - | - | -
R406tepp: beta-glucuronidase reaction product export R406, periplasmatic | R406 [cytosol] -> R406 [periplasm] | several | - | - | -
R406tex: R406 diffusion extracellular to periplasm | R406 [extracellular space] <-> R406 [periplasm] | several | - | - | -
R529_GLCtex: Glucuronide R529 diffusion extracellular to periplasm | Glucuronide R529 [extracellular space] <-> Glucuronide R529 [periplasm] | several | - | - | -
R529_GLCt2pp: Glucuronate transport in via proton symport Glucuronide R529, periplasmatic | H+ [periplasm] + Glucuronide R529 [periplasm] -> H+ [cytosol] + Glucuronide R529 [cytosol] | several | - | - | -
R529tepp: beta-glucuronidase reaction product export R529, periplasmatic | R529 [cytosol] -> R529 [periplasm] | several | - | - | -
R529tex: R529 diffusion extracellular to periplasm | R529 [extracellular space] <-> R529 [periplasm] | several | - | - | -
R788tex: R788 (Fostamatinib) diffusion extracellular to periplasm | R788 (Fostamatinib) [extracellular space] <-> R788 (Fostamatinib) [periplasm] | several | - | - | -
REGFNB_GLCtex: regorafenib-N-?î?Ö-glucuronide diffusion extracellular to periplasm | regorafenib-N-ß-glucuronide [extracellular space] <-> regorafenib-N-ß-glucuronide [periplasm] | several | - | - | -
REGFNB_GLCt2pp: Glucuronate transport in via proton symport regorafenib-glucuronide, periplasmatic | H+ [periplasm] + regorafenib-N-ß-glucuronide [periplasm] -> H+ [cytosol] + regorafenib-N-ß-glucuronide [cytosol] | several | - | - | -
REGFNBtepp: beta-glucuronidase reaction product export regorafenib, periplasmatic | Regorafenib [cytosol] -> Regorafenib [periplasm] | several | - | - | -
REGFNBtex: Regorafenib diffusion extracellular to periplasm | Regorafenib [extracellular space] <-> Regorafenib [periplasm] | several | - | - | -
REP_GLCtex: Repaglinide Acyl-Beta-D-Glucuronide diffusion extracellular to periplasm | Repaglinide Acyl-Beta-D-Glucuronide [extracellular space] <-> Repaglinide Acyl-Beta-D-Glucuronide [periplasm] | several | - | - | -
REP_GLCt2pp: Glucuronate transport in via proton symport Repaglinide Acyl-Beta-D-Glucuronide, periplasmatic | H+ [periplasm] + Repaglinide Acyl-Beta-D-Glucuronide [periplasm] -> H+ [cytosol] + Repaglinide Acyl-Beta-D-Glucuronide [cytosol] | several | - | - | -
REPtepp: beta-glucuronidase reaction product export Repaglinide, periplasmatic | Repaglinide [cytosol] -> Repaglinide [periplasm] | several | - | - | -
REPtex: Repaglinide diffusion extracellular to periplasm | Repaglinide [extracellular space] <-> Repaglinide [periplasm] | several | - | - | -
RIB_Dtex: D-ribose diffusion extracellular to periplasm | D-ribose [extracellular space] <-> D-ribose [periplasm] | several | - | - | -
RIBabcpp: D-ribose transport via ABC system, periplasmatic | ATP [cytosol] + H2O [cytosol] + D-ribose [periplasm] -> ADP [cytosol] + H+ [cytosol] + phosphate [cytosol] + D-ribose [cytosol] | several | 3.6.3.17 | - | -
RIBABCtepp: D-ribose transport out via ABC system, periplasmatic | ATP [cytosol] + H2O [cytosol] + D-ribose [cytosol] -> ADP [cytosol] + H+ [cytosol] + phosphate [cytosol] + D-ribose [periplasm] | several | - | - | -
RPN_104557_CB_GLCtex: SKF 104557 Carbamyl Glucuronide diffusion extracellular to periplasm | SKF 104557 Carbamyl Glucuronide [extracellular space] <-> SKF 104557 Carbamyl Glucuronide [periplasm] | several | - | - | -
RPN_104557_CB_GLCt2pp: Glucuronate transport in via proton symport SKF 104557 Carbamyl Glucuronide, periplasmatic | H+ [periplasm] + SKF 104557 Carbamyl Glucuronide [periplasm] -> H+ [cytosol] + SKF 104557 Carbamyl Glucuronide [cytosol] | several | - | - | -
RPN_104557tepp: beta-glucuronidase reaction product export SKF 104557  (N-Despropyl Ropinirole), periplasmatic | SKF 104557 (N-Despropyl Ropinirole) [cytosol] -> SKF 104557 (N-Despropyl Ropinirole) [periplasm] | several | - | - | -
RPN_104557tex: SKF 104557  (N-Despropyl Ropinirole) diffusion extracellular to periplasm | SKF 104557 (N-Despropyl Ropinirole) [extracellular space] <-> SKF 104557 (N-Despropyl Ropinirole) [periplasm] | several | - | - | -
RPN_96990_GLCtex: SKF 96990 Glucuronide diffusion extracellular to periplasm | SKF 96990 Glucuronide [extracellular space] <-> SKF 96990 Glucuronide [periplasm] | several | - | - | -
RPN_96990_GLCt2pp: Glucuronate transport in via proton symport SKF 96990 Glucuronide, periplasmatic | H+ [periplasm] + SKF 96990 Glucuronide [periplasm] -> H+ [cytosol] + SKF 96990 Glucuronide [cytosol] | several | - | - | -
RPN_96990tepp: beta-glucuronidase reaction product export SKF 96990, periplasmatic | SKF 96990 [cytosol] -> SKF 96990 [periplasm] | several | - | - | -
RPN_96990tex: SKF 96990 diffusion extracellular to periplasm | SKF 96990 [extracellular space] <-> SKF 96990 [periplasm] | several | - | - | -
RPN_OH_GLCtex: SKF 89124 Glucuronide diffusion extracellular to periplasm | SKF 89124 Glucuronide [extracellular space] <-> SKF 89124 Glucuronide [periplasm] | several | - | - | -
RPN_OH_GLCt2pp: Glucuronate transport in via proton symport SKF 89124 Glucuronide, periplasmatic | H+ [periplasm] + SKF 89124 Glucuronide [periplasm] -> H+ [cytosol] + SKF 89124 Glucuronide [cytosol] | several | - | - | -
RPN_OHtepp: beta-glucuronidase reaction product export Hydroxy Ropinirole, periplasmatic | Hydroxy Ropinirole [cytosol] -> Hydroxy Ropinirole [periplasm] | several | - | - | -
RPN_OHtex: Hydroxy Ropinirole diffusion extracellular to periplasm | Hydroxy Ropinirole [extracellular space] <-> Hydroxy Ropinirole [periplasm] | several | - | - | -
RSVGLUCtex: rosuvastatin-glucuronide diffusion extracellular to periplasm | rosuvastatin-glucuronide [extracellular space] <-> rosuvastatin-glucuronide [periplasm] | several | - | - | -
RSVGLUCt2pp: Glucuronate transport in via proton symport rosuvastatin-glucuronide, periplasmatic | H+ [periplasm] + rosuvastatin-glucuronide [periplasm] -> H+ [cytosol] + rosuvastatin-glucuronide [cytosol] | several | - | - | -
RSVtepp: beta-glucuronidase reaction product export rosuvastatin, periplasmatic | rosuvastatin [cytosol] -> rosuvastatin [periplasm] | several | - | - | -
RSVtex: rosuvastatin diffusion extracellular to periplasm | rosuvastatin [extracellular space] <-> rosuvastatin [periplasm] | several | - | - | -
R_6OH_WARF_GLCtex: R-6-Hydroxywarfarin Glucuronate diffusion extracellular to periplasm | R-6-Hydroxywarfarin Glucuronate [extracellular space] <-> R-6-Hydroxywarfarin Glucuronate [periplasm] | several | - | - | -
R_6OH_WARF_GLCt2pp: Glucuronate transport in via proton symport R-6-Hydroxywarfarin Glucuronate, periplasmatic | R-6-Hydroxywarfarin Glucuronate [periplasm] + H+ [periplasm] -> R-6-Hydroxywarfarin Glucuronate [cytosol] + H+ [cytosol] | several | - | - | -
R_6OH_WARFtepp: beta-glucuronidase reaction product export R-6-Hydroxywarfarin, periplasmatic | R-6-Hydroxywarfarin [cytosol] -> R-6-Hydroxywarfarin [periplasm] | several | - | - | -
R_6OH_WARFtex: R-6-Hydroxywarfarin diffusion extracellular to periplasm | R-6-Hydroxywarfarin [extracellular space] <-> R-6-Hydroxywarfarin [periplasm] | several | - | - | -
R_7OH_WARF_GLCtex: R-7-Hydroxy Warfarin Glucuronate diffusion extracellular to periplasm | R-7-Hydroxy Warfarin Glucuronate [extracellular space] <-> R-7-Hydroxy Warfarin Glucuronate [periplasm] | several | - | - | -
R_7OH_WARF_GLCt2pp: Glucuronate transport in via proton symport R-7-Hydroxy Warfarin Glucuronate, periplasmatic | R-7-Hydroxy Warfarin Glucuronate [periplasm] + H+ [periplasm] -> R-7-Hydroxy Warfarin Glucuronate [cytosol] + H+ [cytosol] | several | - | - | -
R_7OH_WARFtepp: beta-glucuronidase reaction product export R-7-Hydroxywarfarin, periplasmatic | R-7-Hydroxywarfarin [cytosol] -> R-7-Hydroxywarfarin [periplasm] | several | - | - | -
R_7OH_WARFtex: R-7-Hydroxywarfarin diffusion extracellular to periplasm | R-7-Hydroxywarfarin [extracellular space] <-> R-7-Hydroxywarfarin [periplasm] | several | - | - | -
R_8OH_WARF_GLCtex: R-8-Hydroxywarfarin Glucuronate diffusion extracellular to periplasm | R-8-Hydroxywarfarin Glucuronate [extracellular space] <-> R-8-Hydroxywarfarin Glucuronate [periplasm] | several | - | - | -
R_8OH_WARF_GLCt2pp: Glucuronate transport in via proton symport R-8-Hydroxywarfarin Glucuronate, periplasmatic | R-8-Hydroxywarfarin Glucuronate [periplasm] + H+ [periplasm] -> R-8-Hydroxywarfarin Glucuronate [cytosol] + H+ [cytosol] | several | - | - | -
R_8OH_WARFtepp: beta-glucuronidase reaction product export R-8-Hydroxywarfarin, periplasmatic | R-8-Hydroxywarfarin [cytosol] -> R-8-Hydroxywarfarin [periplasm] | several | - | - | -
R_8OH_WARFtex: R-8-Hydroxywarfarin diffusion extracellular to periplasm | R-8-Hydroxywarfarin [extracellular space] <-> R-8-Hydroxywarfarin [periplasm] | several | - | - | -
SALCNtex: Salicin diffusion extracellular to periplasm | Salicin [extracellular space] <-> Salicin [periplasm] | several | - | - | -
SALCptspp: salicin transport via PEP:Pyr PTS, periplasmatic | Phosphoenolpyruvate [cytosol] + Salicin [periplasm] -> Pyruvate [cytosol] + Salicin 6-phosphate [cytosol] | several | - | - | -
SBT_Dtex: D-glucitol diffusion extracellular to periplasm | D-glucitol [extracellular space] <-> D-glucitol [periplasm] | several | - | - | -
SBTptspp: D sorbitol transport via PEPPyr PTS, periplasmatic | Phosphoenolpyruvate [cytosol] + D-glucitol [periplasm] -> Pyruvate [cytosol] + D-Sorbitol 6-phosphate [cytosol] | several | - | - | -
SB_611855tepp: beta-glucuronidase reaction product export Sb-611855 (Intermediate Of M3), periplasmatic | Sb-611855 (Intermediate Of M3) [cytosol] -> Sb-611855 (Intermediate Of M3) [periplasm] | several | - | - | -
SB_611855tex: Sb-611855 (Intermediate Of M3) diffusion extracellular to periplasm | Sb-611855 (Intermediate Of M3) [extracellular space] <-> Sb-611855 (Intermediate Of M3) [periplasm] | several | - | - | -
SB_Ytepp: beta-glucuronidase reaction product export Sb_Y (Intermediate Of M4), periplasmatic | Sb_Y (Intermediate Of M4) [cytosol] -> Sb_Y (Intermediate Of M4) [periplasm] | several | - | - | -
SB_Ytex: Sb_Y (Intermediate Of M4) diffusion extracellular to periplasm | Sb_Y (Intermediate Of M4) [extracellular space] <-> Sb_Y (Intermediate Of M4) [periplasm] | several | - | - | -
SCH_488128tex: SCH 488128 diffusion extracellular to periplasm | SCH 488128 [extracellular space] <-> SCH 488128 [periplasm] | several | - | - | -
SCH_488128t2pp: Glucuronate transport in via proton symport SCH 488128, periplasmatic | H+ [periplasm] + SCH 488128 [periplasm] -> H+ [cytosol] + SCH 488128 [cytosol] | several | - | - | -
SCH_57871_GLCtex: SCH 57871 Glucuronide diffusion extracellular to periplasm | SCH 57871 Glucuronide [extracellular space] <-> SCH 57871 Glucuronide [periplasm] | several | - | - | -
SCH_57871_GLCt2pp: Glucuronate transport in via proton symport SCH 57871 Glucuronide, periplasmatic | H+ [periplasm] + SCH 57871 Glucuronide [periplasm] -> H+ [cytosol] + SCH 57871 Glucuronide [cytosol] | several | - | - | -
SCH_57871tepp: beta-glucuronidase reaction product export SCH 57871, periplasmatic | SCH 57871 [cytosol] -> SCH 57871 [periplasm] | several | - | - | -
SCH_57871tex: SCH 57871 diffusion extracellular to periplasm | SCH 57871 [extracellular space] <-> SCH 57871 [periplasm] | several | - | - | -
SELNItex: selenite diffusion extracellular to periplasm | selenite [extracellular space] <-> selenite [periplasm] | several | - | - | -
SELtex: selenate diffusion extracellular to periplasm | selenate [extracellular space] <-> selenate [periplasm] | several | - | - | -
SER_Dtex: D-serine diffusion extracellular to periplasm | D-serine [extracellular space] <-> D-serine [periplasm] | several | - | - | -